1965562.0 (lanl/friendlyNets): Sulfur metabolism
Organism: Lachnoclostridium sp. An14
3 reactions and 3 genes.
The model file names no subsystems; reactions are grouped by the subsystem or pathway that their identifiers have in BiGG, VMH, KEGG or MetaCyc, so a group may be only a fragment of its pathway.

1. adenosine 3',5'-bisphosphate,sulfite:oxidized-thioredoxin oxidoreductase (3'-phosphoadenosine-5'-phosphosulfate -forming), EC 1.8.4.8
   3-phosphoadenylylsulfate + trdrd → Adenosine 3-5-bisphosphate + H+ + Sulfite + trdox  (cytosol)
   Genes: WP_087217773.1 or WP_087220389.1 or WP_087222422.1

2. Sulfite:oxygen oxidoreductase, EC 1.8.3.1
   H2O + O2 + Sulfite → H2O2 + Sulfate + H+  (cytosol)

3. methanesulfonate,NADH:oxygen oxidoreductase, EC 1.14.13.111
   NADH + O2 + H+ + methanesulfonate → H2O + NAD + Formaldehyde + Sulfite  (cytosol)

Genes: WP_087217773.1, WP_087220389.1, WP_087222422.1